Cardiolipin Biosynthesis CL(18:1(9Z)/18:0/18:2(9Z,12Z)/20:4(5Z,8Z,11Z,14Z)) (SMP0214470)

Organism: Homo sapiens
Category: Metabolic

Summary
Cardiolipin (CL) is an important component of the inner mitochondrial membrane where it constitutes about 20% of the total lipid composition. It is essential for the optimal function of numerous enzymes that are involved in mitochondrial energy metabolism (Wikipedia). Cardiolipin biosynthesis occurs mainly in the mitochondria, but there also exists an alternative synthesis route for CDP-diacylglycerol that takes place in the endoplasmic reticulum. This second route may supplement this pathway. All membrane-localized enzymes are coloured dark green in the image. First, dihydroxyacetone phosphate (or glycerone phosphate) from glycolysis is used by the cytosolic enzyme glycerol-3-phosphate dehydrogenase [NAD(+)] to synthesize sn-glycerol 3-phosphate. Second, the mitochondrial outer membrane enzyme glycerol-3-phosphate acyltransferase esterifies an acyl-group to the sn-1 position of sn-glycerol 3-phosphate to form 1-acyl-sn-glycerol 3-phosphate (lysophosphatidic acid or LPA). Third, the enzyme 1-acyl-sn-glycerol-3-phosphate acyltransferase converts LPA into phosphatidic acid (PA or 1,2-diacyl-sn-glycerol 3-phosphate) by esterifying an acyl-group to the sn-2 position of the glycerol backbone. PA is then transferred to the inner mitochondrial membrane to continue cardiolipin synthesis. Fourth, magnesium-dependent phosphatidate cytidylyltransferase catalyzes the conversion of PA into CDP-diacylglycerol. Fifth, CDP-diacylglycerol--glycerol-3-phosphate 3-phosphatidyltransferase synthesizes phosphatidylglycerophosphate (PGP). Sixth, phosphatidylglycerophosphatase and protein-tyrosine phosphatase dephosphorylates PGP to form phosphatidylglycerol (PG). Last, cardiolipin synthase catalyzes the synthesis of cardiolipin by transferring a phosphatidyl group from a second CDP-diacylglycerol to PG. It requires a divalent metal cation cofactor.

Reactions among these elements
1. Dihydroxyacetone phosphate + NADH => Glycerol 3-phosphate + NAD; catalysed by Glycerol-3-phosphate dehydrogenase [NAD(+)], cytoplasmic (GPD1)
2. Oleoyl-CoA + Glycerol 3-phosphate => Coenzyme A + LysoPA(18:1(9Z)/0:0); catalysed by Glycerol-3-phosphate acyltransferase (GPAM), glycerol-3-phosphate acyltransferase
3. LysoPA(18:1(9Z)/0:0) + Stearoyl-CoA => PA(18:1(9Z)/18:0) + Coenzyme A; catalysed by 1-Acyl-sn-glycerol-3-phosphate acyltransferase epsilon (AGPAT5)
4. Cytidine triphosphate + PA(18:1(9Z)/18:0) => Pyrophosphate + CDP-DG(18:1(9Z)/18:0); catalysed by Phosphatidate cytidylyltransferase 2 (CDS2)
5. CDP-DG(18:1(9Z)/18:0) + Glycerol 3-phosphate => PGP(18:1(9Z)/18:0) + Cytidine monophosphate; catalysed by CDP-diacylglycerol--glycerol-3-phosphate 3-phosphatidyltransferase, mitochondrial (PGS1)

Proteins
Glycerol-3-phosphate dehydrogenase [NAD(+)], cytoplasmic (GPD1, P21695); 1-Acyl-sn-glycerol-3-phosphate acyltransferase epsilon (AGPAT5, Q9NUQ2); Phosphatidate cytidylyltransferase 2 (CDS2, O95674); CDP-diacylglycerol--glycerol-3-phosphate 3-phosphatidyltransferase, mitochondrial (PGS1, Q32NB8); Phosphatidylglycerophosphatase and protein-tyrosine phosphatase 1 (PTPMT1, Q8WUK0); Cardiolipin synthase (CRLS1, Q9UJA2); Glycerol-3-phosphate acyltransferase

Genes in the diagram
GPAM

Metabolites
CDP-DG(18:1(9Z)/18:0); CDP-DG(18:2(9Z,12Z)/20:4(5Z,8Z,11Z,14Z)); Coenzyme A; Cytidine monophosphate; Cytidine triphosphate; Dihydroxyacetone phosphate; Glycerol 3-phosphate; Hydrogen Ion; LysoPA(18:1(9Z)/0:0); NAD; NADH; Oleoyl-CoA; PA(18:1(9Z)/18:0); PG(16:0/16:0); PGP(18:1(9Z)/18:0); Phosphate; Pyrophosphate; Stearoyl-CoA; Water

References
PMID 16678169, PMID 21173190, PMID 22409430, PMID 16460752, PMID 24549054, PMID 7772607, PMID 14702039, PMID 17974005